Fatty acid activation in an organism or community that the file does not name
Subsystem of SRR9222232.asm1 (Gibbons-Lab/2021_microbiome_course_data), a genome-scale metabolic model of an organism or community that the file does not name. It holds 5 reactions and 1 gene.
The model file names no subsystems; reactions are grouped by the subsystem or pathway that their identifiers have in BiGG, VMH, KEGG or MetaCyc, so a group may be only a fragment of its pathway.

1. Fatty acid  CoA ligase  hexadecanoate (FACOAL160), EC 6.2.1.3
   ATP + Coenzyme A + Hexadecanoate (n-C16:0) => AMP + Palmitoyl-CoA (n-C16:0CoA) + Diphosphate  (cytosol)
   Genes: k79_46_1

2. Fatty acid  CoA ligase  hexadecenoate (FACOAL161)
   ATP + Coenzyme A + Hexadecenoate (n-C16:1) => AMP + Hexadecenoyl-CoA (n-C16:1CoA) + Diphosphate  (cytosol)
   Genes: k79_46_1

3. Fatty acid  CoA ligase  octadecanoate (FACOAL180), EC 6.2.1.3
   ATP + Coenzyme A + Octadecanoate (n-C18:0) => AMP + Diphosphate + Stearoyl-CoA (n-C18:0CoA)  (cytosol)
   Genes: k79_46_1

4. Fatty acid  CoA ligase  octadecenoate (FACOAL181)
   ATP + Coenzyme A + Octadecenoate (n-C18:1) => AMP + Octadecenoyl-CoA (n-C18:1CoA) + Diphosphate  (cytosol)
   Genes: k79_46_1

5. Fatty-acid--CoA ligase (octanoate) (FACOAL80), EC 6.2.1.3
   ATP + Coenzyme A + Octanoate (n-C8:0) => AMP + Octanoyl-CoA (n-C8:0CoA) + Diphosphate  (cytosol)
   Genes: k79_46_1